A KEGG organism pathway
Organism: Neisseria meningitidis 8013 (serogroup C) (Prokaryotes > Bacteria > Betaproteobacteria > Neisseria)
Genes are placed on KEGG's reference pathway by orthology. The organism may not use every step.

Reaction sequence 1 (genes listed for only part of it)
1) CO2 + D-Ribulose 1,5-bisphosphate => 3-Phospho-D-glycerate. Reaction R00024. No gene is listed for this step.
2) 3-Phospho-D-glycerate => 3-Phospho-D-glyceroyl phosphate. ATP + 3-Phospho-D-glycerate <=> ADP + 3-Phospho-D-glyceroyl phosphate (R01512, EC 2.7.2.3). Catalysed by phosphoglycerate kinase: pgk (NMV_0011).
3) 3-Phospho-D-glyceroyl phosphate => D-Glyceraldehyde 3-phosphate. D-Glyceraldehyde 3-phosphate + Orthophosphate + NAD+ <=> 3-Phospho-D-glyceroyl phosphate + NADH + H+ (R01061, EC 1.2.1.12). Catalysed by glyceraldehyde 3-phosphate dehydrogenase (phosphorylating): gapA (NMV_0226), gapB (NMV_2373).
4) D-Glyceraldehyde 3-phosphate <=> Glycerone phosphate (R01015, EC 5.3.1.1). Catalysed by triosephosphate isomerase (TIM): tpiA (NMV_2075).
5) D-Glyceraldehyde 3-phosphate + Glycerone phosphate => D-Fructose 1,6-bisphosphate. D-Fructose 1,6-bisphosphate <=> Glycerone phosphate + D-Glyceraldehyde 3-phosphate (R01068, EC 4.1.2.13). Catalysed by fructose-bisphosphate aldolase, class II: fba (NMV_2059).
6) D-Fructose 1,6-bisphosphate => D-Fructose 6-phosphate. D-Fructose 1,6-bisphosphate + H2O <=> D-Fructose 6-phosphate + Orthophosphate (R00762, EC 3.1.3.11). Catalysed by fructose-1,6-bisphosphatase I: fbp (NMV_1335).
7) D-Fructose 6-phosphate + D-Glyceraldehyde 3-phosphate <=> D-Erythrose 4-phosphate + D-Xylulose 5-phosphate (R01067, EC 2.2.1.1). Catalysed by transketolase: tkt (NMV_0929).
8) D-Erythrose 4-phosphate + Glycerone phosphate => Sedoheptulose 1,7-bisphosphate. Sedoheptulose 1,7-bisphosphate <=> Glycerone phosphate + D-Erythrose 4-phosphate (R01829, EC 4.1.2.13). Catalysed by fructose-bisphosphate aldolase, class II: fba.
9) From the product of step 7: D-Erythrose 4-phosphate + D-Fructose 6-phosphate => Sedoheptulose 7-phosphate + D-Glyceraldehyde 3-phosphate. Sedoheptulose 7-phosphate + D-Glyceraldehyde 3-phosphate <=> D-Erythrose 4-phosphate + D-Fructose 6-phosphate (R08575, EC 2.2.1.2). Catalysed by transaldolase: tal (NMV_0388).
10) From the product of step 8: Sedoheptulose 1,7-bisphosphate => Sedoheptulose 7-phosphate. Reaction R01845. No gene is listed for this step.
11) Sedoheptulose 7-phosphate + D-Glyceraldehyde 3-phosphate <=> D-Ribose 5-phosphate + D-Xylulose 5-phosphate (R01641, EC 2.2.1.1). Catalysed by transketolase: tkt.
12) D-Ribose 5-phosphate <=> D-Ribulose 5-phosphate (R01056, EC 5.3.1.6). Catalysed by ribose 5-phosphate isomerase A: rpiA (NMV_0882).
13) From the product of step 11: D-Xylulose 5-phosphate => D-Ribulose 5-phosphate. D-Ribulose 5-phosphate <=> D-Xylulose 5-phosphate (R01529, EC 5.1.3.1). Catalysed by ribulose-phosphate 3-epimerase: rpe (NMV_1185).
14) D-Ribulose 5-phosphate => D-Ribulose 1,5-bisphosphate. Reaction R01523. No gene is listed for this step.

Reaction sequence 2 (genes listed for only part of it)
1) Phosphoenolpyruvate => Oxaloacetate. Orthophosphate + Oxaloacetate <=> H2O + Phosphoenolpyruvate + CO2 (R00345, EC 4.1.1.31). Catalysed by phosphoenolpyruvate carboxylase: ppc (NMV_2264).
2) Oxaloacetate => (S)-Malate. Reaction R00343. No gene is listed for this step.
3) (S)-Malate <=> Pyruvate + CO2. (S)-Malate + NADP+ <=> Pyruvate + CO2 + NADPH + H+ (R00216, EC 1.1.1.40). Catalysed by malate dehydrogenase (oxaloacetate-decarboxylating)(NADP+): NMV_1729.
4) Pyruvate => Phosphoenolpyruvate. Reaction R00206. No gene is listed for this step.

Name of this pathway: Carbon fixation in photosynthetic organisms - Neisseria meningitidis 8013 (serogroup C)
KEGG pathway nmt00710
Class: Metabolism > Energy metabolism
